89152.14 (emmamglass/ProbioticsAndWomensHealth): Pentose phosphate pathway
Organism: Peptacetobacter hiranonis
11 reactions and 17 genes.
The model file names no subsystems; reactions are grouped by the subsystem or pathway that their identifiers have in BiGG, VMH, KEGG or MetaCyc, so a group may be only a fragment of its pathway.
Identifiers like phx:KGNDJEFE_02277 are KEGG genes, often of other species, which seem to stand in for this genome's matching genes.

1. Phosphoglucomutase, EC 5.4.2.2, 5.4.2.7
   Ribose 1-phosphate ⇌ alpha-D-Ribose 5-phosphate  (cytosol)
   Genes: phx:KGNDJEFE_02277 or phx:KGNDJEFE_00740 or salx:SALLE_v1c03860

2. Transketolase, EC 2.2.1.1
   D-Xylulose5-phosphate + alpha-D-Ribose 5-phosphate ⇌ Glyceraldehyde3-phosphate + Sedoheptulose7-phosphate  (cytosol)
   Genes: phx:KGNDJEFE_00085 or phx:KGNDJEFE_00086 or apv:Apar_0129

3. Transaldolase, EC 2.2.1.2
   Sedoheptulose7-phosphate + Glyceraldehyde3-phosphate ⇌ D-fructose-6-phosphate + D-Erythrose4-phosphate  (cytosol)
   Genes: ebm:SG0102_08640

4. D-Fructose 6-phosphate:D-glyceraldehyde-3-phosphate glycolaldehyde transferase, EC 2.2.1.1
   D-Xylulose5-phosphate + D-Erythrose4-phosphate ⇌ Glyceraldehyde3-phosphate + 6-O-phosphonato-beta-D-fructofuranose  (cytosol)
   Genes: phx:KGNDJEFE_00085 or phx:KGNDJEFE_00086 or apv:Apar_0129

5. 2-Deoxy-D-Ribose-5-Phosphate Acetaldehyde-Lyase (D-Glyceraldehyde-3-Phosphate-Forming), EC 4.1.2.4
   deoxyribose-5-phosphate ⇌ Acetaldehyde + Glyceraldehyde3-phosphate  (cytosol)
   Genes: phx:KGNDJEFE_02276 or top:TOPB45_1464 or phx:KGNDJEFE_01447

6. 2-Deoxy-D-ribose 1-phosphate 1,5-phosphomutase, EC 5.4.2.7
   deoxyribose-1-phosphate ⇌ deoxyribose-5-phosphate  (cytosol)
   Genes: phx:KGNDJEFE_02277

7. Deoxyribokinase, EC 2.7.1.15
   ADP + H+ + deoxyribose-5-phosphate ⇌ Thyminose + ATP  (cytosol)
   Genes: csh:Closa_3281 or mbj:KQ51_01759 or phx:KGNDJEFE_00408 or tci:A7K98_02285

8. Ribokinase, EC 2.7.1.15
   D-Ribose + ATP ⇌ ADP + H+ + ribose-5-phosphate  (cytosol)
   Genes: csh:Closa_3281 or mbj:KQ51_01759 or phx:KGNDJEFE_00408 or tci:A7K98_02285

9. 5-phosphoribose isomerase, EC 5.3.1.6
   ribose-5-phosphate ⇌ D-Ribulose5-phosphate  (cytosol)
   Genes: phx:KGNDJEFE_02293

10. Erythrose-4-Phosphate Epimerase, EC 5.1.3.1
   D-Ribulose5-phosphate ⇌ D-Xylulose5-phosphate  (cytosol)
   Genes: phx:KGNDJEFE_00881

11. 5-phosphoribose pyrophosphorylase, EC 2.7.6.1
   ATP + ribose-5-phosphate ⇌ AMP + H+ + PRPP  (cytosol)
   Genes: phx:KGNDJEFE_02315

Genes: phx:KGNDJEFE_02277, phx:KGNDJEFE_00740, salx:SALLE_v1c03860, phx:KGNDJEFE_00881, ebm:SG0102_08640, phx:KGNDJEFE_00085, phx:KGNDJEFE_00086, apv:Apar_0129, csh:Closa_3281, mbj:KQ51_01759, phx:KGNDJEFE_00408, tci:A7K98_02285, phx:KGNDJEFE_02276, top:TOPB45_1464, phx:KGNDJEFE_01447, phx:KGNDJEFE_02293, phx:KGNDJEFE_02315